KBase model GCF_900093775.1: Streptomycin biosynthesis
Organism: Bacillus glycinifermentans
4 reactions and 5 genes.
The model file names no subsystems; reactions are grouped by the subsystem or pathway that their identifiers have in BiGG, VMH, KEGG or MetaCyc, so a group may be only a fragment of its pathway.

- H2O + Inositol 3-phosphate -> Phosphate + L-Inositol in the cytosol. 1D-myo-Inositol 3-phosphate phosphohydrolase (EC 3.1.3.25), encoded by BGLY_RS08490 and BGLY_RS01670.
- NAD + L-Inositol <-> NADH + H+ + 2-Inosose in the cytosol. myo-Inositol:NAD+ 2-oxidoreductase (EC 1.1.1.18), encoded by BGLY_RS06810.
- ATP + D-Glucose <-> ADP + H+ + D-glucose-6-phosphate in the cytosol. ATP:D-glucose 6-phosphotransferase (EC 2.7.1.1, 2.7.1.2), encoded by BGLY_RS14565.
- NADP + dTDP-rhamnose <-> NADPH + H+ + dTDP-4-oxo-L-rhamnose in the cytosol. dTDP-6-deoxy-L-mannose:NADP+ 4-oxidoreductase (EC 1.1.1.133), encoded by BGLY_RS22330.

Genes: BGLY_RS06810, BGLY_RS08490, BGLY_RS01670, BGLY_RS14565, BGLY_RS22330